Pathway: Starch and sucrose metabolism - Lactococcus garvieae ATCC 49156
KEGG pathway lgr00500
Organism: Lactococcus garvieae ATCC 49156 (Prokaryotes > Bacteria > Bacilli > Lactococcus)
Projected from a reference pathway through KEGG orthologs, so not all of it need apply to this organism.
Class: Metabolism > Carbohydrate metabolism

Glycogen biosynthesis, glucose-1P => glycogen/starch (module M00854, complete in this genome):
(1) D-Glucose 1-phosphate => UDP-glucose. UTP + D-Glucose 1-phosphate <=> Diphosphate + UDP-glucose (R00289, EC 2.7.7.9). Catalysed by UTP--glucose-1-phosphate uridylyltransferase: LCGT_1331.
(2) UDP-glucose => Amylose. Reaction R00292. No gene is listed for this step.
(3) From the substrate of step 1: D-Glucose 1-phosphate => ADP-glucose. ATP + D-Glucose 1-phosphate <=> Diphosphate + ADP-glucose (R00948, EC 2.7.7.27). Catalysed by glucose-1-phosphate adenylyltransferase: LCGT_1453, LCGT_1454.
(4) ADP-glucose => Amylose. ADP-glucose + Amylose <=> ADP + Amylose (R02421, EC 2.4.1.21). Catalysed by starch synthase: LCGT_1452.
(5) Amylose <=> Starch (R02110, EC 2.4.1.18). Catalysed by 1,4-alpha-glucan branching enzyme: LCGT_1843.

Glycogen degradation, glycogen => glucose-6P (module M00855, partly present):
(1) Starch => D-Glucose 1-phosphate. Starch + Orthophosphate <=> Amylose + D-Glucose 1-phosphate (R02111, EC 2.4.1.1). Catalysed by glycogen phosphorylase: LCGT_1451.
(2) D-Glucose 1-phosphate <=> D-Glucose 6-phosphate (R08639, EC 5.4.2.2). Catalysed by phosphoglucomutase: LCGT_1574.

Further reactions:
D-Glucose => D-Glucose 6-phosphate. ATP + D-Glucose <=> ADP + D-Glucose 6-phosphate (R00299, EC 2.7.1.2). Catalysed by glucokinase: LCGT_1737.
beta-D-Glucose 1-phosphate <=> D-Glucose 6-phosphate (R11310, EC 5.4.2.6). Catalysed by beta-phosphoglucomutase: LCGT_0502.
D-Glucose 6-phosphate <=> D-Fructose 6-phosphate (R00771, EC 5.3.1.9). Catalysed by glucose-6-phosphate isomerase: LCGT_1866.
alpha,alpha'-Trehalose 6-phosphate => D-Glucose + D-Glucose 6-phosphate. H2O + alpha,alpha'-Trehalose 6-phosphate <=> D-Glucose + D-Glucose 6-phosphate (R00837, EC 3.2.1.93). Catalysed by trehalose-6-phosphate hydrolase: LCGT_1173.
alpha,alpha-Trehalose => alpha,alpha'-Trehalose 6-phosphate. alpha,alpha-Trehalose + Protein N(pi)-phospho-L-histidine <=> alpha,alpha'-Trehalose 6-phosphate + Protein histidine (R02780, EC 2.7.1.201). Catalysed by sugar PTS system EIIA component: LCGT_1175.
Cellobiose => 6-Phospho-beta-D-glucosyl-(1,4)-D-glucose. Protein N(pi)-phospho-L-histidine + Cellobiose <=> Protein histidine + 6-Phospho-beta-D-glucosyl-(1,4)-D-glucose (R11172, EC 2.7.1.205). Catalysed by cellobiose PTS system EIIA component: LCGT_0294; cellobiose PTS system EIIB component: LCGT_0289, LCGT_0293, LCGT_0873; cellobiose PTS system EIIC component: LCGT_0290, LCGT_0705, LCGT_0875, LCGT_0929.
6-Phospho-beta-D-glucosyl-(1,4)-D-glucose => D-Glucose 6-phosphate + D-Glucose. 6-Phospho-beta-D-glucosyl-(1,4)-D-glucose + H2O <=> D-Glucose + D-Glucose 6-phosphate (R00839, EC 3.2.1.86). Catalysed by 6-phospho-beta-glucosidase: LCGT_0291, LCGT_0292, LCGT_0473, LCGT_0795, LCGT_0933, LCGT_1644, LCGT_1645.
Starch <=> Dextrin + Maltose (R02112, EC 3.2.1.133). Catalysed by cyclomaltodextrinase / maltogenic alpha-amylase / neopullulanase: LCGT_0499, LCGT_1450.
Maltose => D-Glucose. Maltose + H2O <=> 2 D-Glucose (R00028, EC 3.2.1.20). Catalysed by alpha-glucosidase: LCGT_0500.
Maltose => D-Glucose + beta-D-Glucose 1-phosphate. Maltose + Orthophosphate <=> D-Glucose + beta-D-Glucose 1-phosphate (R01555, EC 2.4.1.8). Catalysed by maltose phosphorylase: LCGT_0501.
Maltose => Maltose 6'-phosphate. Protein N(pi)-phospho-L-histidine + Maltose <=> Protein histidine + Maltose 6'-phosphate (R04111, EC 2.7.1.208). Catalysed by sugar PTS system EIIA component: LCGT_1175; maltose/glucose PTS system EIICB component: LCGT_0603.
Cyclomaltodextrin => Maltodextrin. Cyclomaltodextrin + H2O <=> Maltodextrin (R03122, EC 3.2.1.54). Catalysed by cyclomaltodextrinase / maltogenic alpha-amylase / neopullulanase: LCGT_0499, LCGT_1450.
Maltodextrin => Maltose. Maltodextrin + H2O <=> Maltose (R11262, EC 3.2.1.133). Catalysed by cyclomaltodextrinase / maltogenic alpha-amylase / neopullulanase: LCGT_0499, LCGT_1450.
Sucrose => D-Glucose + D-Fructose. Sucrose + H2O <=> D-Fructose + D-Glucose (R00801, EC 3.2.1.20). Catalysed by alpha-glucosidase: LCGT_0500.
Sucrose => Sucrose 6-phosphate. Sucrose + Protein N(pi)-phospho-L-histidine <=> Sucrose 6-phosphate + Protein histidine (R00811, EC 2.7.1.211). Catalysed by sucrose PTS system EIIBCA or EIIBC component: LCGT_0559.

Compounds on the reference map, across all species:
UDP-glucose; D-Glucose; D-Fructose 6-phosphate; Sucrose; D-Glucose 6-phosphate; D-Fructose; D-Glucose 1-phosphate; Cellobiose; Maltose; Isomaltose; Starch; Dextran; GDP-glucose; ADP-glucose; CDP-glucose; beta-D-Glucose 1-phosphate; alpha,alpha'-Trehalose 6-phosphate; Amylose; Dextrin; Cellulose; beta-D-Glucoside; 1,3-beta-D-Glucan; Cyclomaltodextrin; alpha,alpha-Trehalose; alpha-D-Glucose 1,6-bisphosphate; Levanbiose; Cellodextrin; Maltodextrin; Sucrose 6'-phosphate; Maltose 6'-phosphate; (2,1-beta-D-Fructosyl)n; 6-Phospho-beta-D-glucosyl-(1,4)-D-glucose; 3-Ketosucrose; Levan; 1-alpha-D-[(1->4)-alpha-D-Glucosyl](n-1)-alpha-D-glucopyranoside; Sucrose 6-phosphate; alpha-Maltose 1-phosphate

Modules complete in this genome:
Glycogen biosynthesis, glucose-1P => glycogen/starch (M00854)

Related pathways:
Glycolysis / Gluconeogenesis; Amino sugar and nucleotide sugar metabolism
